Reactions with no subsystem in Nitratidesulfovibrio vulgaris DP4 (part 2 of 2)
Subsystem of Desulfovibrio_1 (cgj-tang/MAMBO_MCMC_run), a genome-scale metabolic model of Nitratidesulfovibrio vulgaris DP4. It holds 328 reactions and 228 genes.

- Glycerol-3-phosphate + Chinone <-> Glycerone-phosphate + Quinol in the cytosol_0. sn-glycerol 3-phosphate:quinone oxidoreductase (EC 1.1.5.3), encoded by (fig|391774.8.peg.410) or (fig|391774.8.peg.763).
- Glycerol-3-phosphate + CDP-1,2-diisohexadecanoylglycerol <-> CMP + Diisohexadecanoylphosphatidylglycerophosphate in the cytosol_0. isohexadecanoyl-CDPdiacylglycerol:sn-glycerol-3-phosphate 3-phosphatidyltransferase (EC 2.7.8.5), encoded by fig|391774.8.peg.1519.
- H2O + Diisohexadecanoylphosphatidylglycerophosphate -> Phosphate + H+ + Diisohexadecanoylphosphatidylglycerol in the cytosol_0. isohexadecanoyl-Phosphatidylglycerophosphate phosphohydrolase (EC 3.1.3.27), encoded by fig|391774.8.peg.2641.
- Glycerol-3-phosphate + Menaquinone 8 -> Glycerone-phosphate + Menaquinol 8 in the cytosol_0. glycerol-3-phosphate dehydrogenase (menaquinone-8) (EC 1.1.99.5), encoded by (fig|391774.8.peg.1427) and (fig|391774.8.peg.1426).
- Fumarate + Menaquinol 8 <-> Succinate + Menaquinone 8 in the cytosol_0. fumarate reductase (EC 1.3.99.1), encoded by (fig|391774.8.peg.283) or ((fig|391774.8.peg.283) and ((fig|391774.8.peg.282) or (fig|391774.8.peg.762))).
- Fumarate + 2-Demethylmenaquinol 8 <-> Succinate + 2-Demethylmenaquinone 8 in the cytosol_0. fumarate reductase (EC 1.3.99.1), encoded by (fig|391774.8.peg.283) or (((fig|391774.8.peg.282) or (fig|391774.8.peg.762)) and (fig|391774.8.peg.283)).
- NADH + H+ + 2-Demethylmenaquinone 8 -> NAD + 2-Demethylmenaquinol 8 in the cytosol_0. quinone reductase (EC 1.6.5.2, 1.6.5.3), encoded by (fig|391774.8.peg.1913) or (fig|391774.8.peg.2102).
- Glycolate + 2-Demethylmenaquinone 8 -> Glyoxalate + 2-Demethylmenaquinol 8 in the cytosol_0. Glycolate oxidase, encoded by unknown genes and (fig|391774.8.peg.2378).
- S-Adenosyl-L-methionine + 2-Demethylmenaquinone 8 -> S-Adenosyl-homocysteine + H+ + Menaquinone 8 in the cytosol_0. S-adenosylmethione:2-demethylmenaquinone methyltransferase, encoded by unknown gene.
- S-Adenosyl-L-methionine + Phospholipid olefinic fatty acid <-> S-Adenosyl-homocysteine + H+ + Phospholipid methylene fatty acid in the cytosol_0. S Adenosyl L methionine unsaturated phospholipid methyltransferase methenylating (EC 2.1.1.16), encoded by fig|391774.8.peg.369.
- S-Adenosyl-homocysteine + H+ + Menaquinone 7 -> S-Adenosyl-L-methionine + 2dmmq7 in the cytosol_0. S-adenosylmethione:2-demthylmenaquinone methyltransferase (menaquinone 7), encoded by unknown gene.
- S-Adenosyl-L-methionine + S + Dethiobiotin -> L-Methionine + H+ + BIOT + 5'-Deoxyadenosine in the cytosol_0. Biotin synthase (EC 2.8.1.6), encoded by fig|391774.8.peg.874.
- H2O + Biotin amide <-> NH3 + BIOT in the cytosol_0. Biotin-amide amidohydrolase (EC 3.5.1.12), encoded by fig|391774.8.peg.856.
- S-Adenosyl-L-methionine + Tetrahydropteroyltri-L-glutamate -> S-Adenosyl-homocysteine + H+ + 5-Methyltetrahydropteroyltri-L-glutamate in the cytosol_0. Methyltransferase (EC 2.1.1.-), encoded by fig|391774.8.peg.184.
- NADH + CO2 + PPi + H+ + 2dmmq7 -> NAD + 1-4-Dihydroxy-2-naphthoate + all-trans-Heptaprenyl diphosphate in the cytosol_0. 1 4 dihydroxy 2 naphthoate octaprenyltransferase, encoded by unknown gene.
- Isopentenyldiphosphate + all-trans-Heptaprenyl diphosphate -> PPi + H+ + Farnesylfarnesylgeraniol in the cytosol_0. rxn12008 (EC 2.5.1.-), encoded by unknown gene.
- NADH + H+ + Menaquinone 8 -> NAD + Menaquinol 8 in the cytosol_0. NADH dehydrogenase (menaquinone-8 & 0 protons) (EC 1.6.5.3), encoded by (fig|391774.8.peg.1913) or (fig|391774.8.peg.2102).
- L-Lactate + Menaquinone 8 -> Pyruvate + Menaquinol 8 in the cytosol_0. L-Lactate dehydrogenase (menaquinone) (EC 1.1.2.3), encoded by fig|391774.8.peg.2583.
- CO2 + Acetyl-CoA + H+ + Reducedferredoxin <-> CoA + Pyruvate + Oxidizedferredoxin in the cytosol_0. pyruvate ferredoxin oxidoreductase (EC 1.2.7.1), encoded by fig|391774.8.peg.512.
- TPP + ALCTT <-> Pyruvate + 2-Hydroxyethyl-ThPP in the cytosol_0. 2-Acetolactate pyruvate-lyase (carboxylating) (EC 2.2.1.6), encoded by ((fig|391774.8.peg.2563) or (fig|391774.8.peg.1904) or (fig|391774.8.peg.2838)) and ((fig|391774.8.peg.2839) or (fig|391774.8.peg.1905)).
- 2-Oxobutyrate + 2-Hydroxyethyl-ThPP <-> TPP + 2-Aceto-2-hydroxybutanoate in the cytosol_0. (S)-2-Aceto-2-hydroxybutanoate pyruvate-lyase (carboxylating) (EC 2.2.1.6), encoded by ((fig|391774.8.peg.2839) or (fig|391774.8.peg.1905)) and ((fig|391774.8.peg.2563) or (fig|391774.8.peg.1904) or (fig|391774.8.peg.2838)).
- CO2 + H+ + Succinyl-CoA + Reducedferredoxin <-> CoA + 2-Oxoglutarate + Oxidizedferredoxin in the cytosol_0. 2-oxoglutarate synthase (rev) (EC 1.2.7.3), encoded by ((fig|391774.8.peg.1771) or (fig|391774.8.peg.1421) or (fig|391774.8.peg.204)) or ((fig|391774.8.peg.1419) or (fig|391774.8.peg.1771) or (fig|391774.8.peg.206)) or ((fig|391774.8.peg.1420) or (fig|391774.8.peg.1770) or (fig|391774.8.peg.205)).
- Glycolate + Menaquinone 8 -> Glyoxalate + Menaquinol 8 in the cytosol_0. Glycolate oxidase, encoded by unknown gene and (fig|391774.8.peg.2378) and unknown gene.
- Glycerol-3-phosphate + CDP-1,2-dioctadecanoylglycerol <-> CMP + Phosphatidylglycerophosphate dioctadecanoyl in the cytosol_0. Phosphatidylglycerol synthase (n-C18:0) (EC 2.7.8.5), encoded by fig|391774.8.peg.1519.
- H2O + Phosphatidylglycerophosphate dioctadecanoyl -> Phosphate + H+ + Phosphatidylglycerol dioctadecanoyl in the cytosol_0. phosphatidylglycerol phosphate phosphatase (n-C18:0) (EC 3.1.3.27), encoded by fig|391774.8.peg.2641.
- Glycerol-3-phosphate + CDP-1,2-ditetradecanoylglycerol <-> CMP + Phosphatidylglycerophosphate ditetradecanoyl in the cytosol_0. Phosphatidylglycerol synthase (n-C14:0) (EC 2.7.8.5), encoded by fig|391774.8.peg.1519.
- H2O + Phosphatidylglycerophosphate ditetradecanoyl -> Phosphate + H+ + Phosphatidylglycerol ditetradecanoyl in the cytosol_0. phosphatidylglycerol phosphate phosphatase (n-C14:0) (EC 3.1.3.27), encoded by fig|391774.8.peg.2641.
- Glycerol-3-phosphate + CDP-1,2-diisotetradecanoylglycerol <-> CMP + Diisotetradecanoylphosphatidylglycerophosphate in the cytosol_0. isotetradecanoyl-CDPdiacylglycerol:sn-glycerol-3-phosphate 3-phosphatidyltransferase (EC 2.7.8.5), encoded by fig|391774.8.peg.1519.
- H2O + Diisotetradecanoylphosphatidylglycerophosphate -> Phosphate + H+ + Diisotetradecanoylphosphatidylglycerol in the cytosol_0. isotetradecanoyl-Phosphatidylglycerophosphate phosphohydrolase (EC 3.1.3.27), encoded by fig|391774.8.peg.2641.
- Glycerol-3-phosphate + CDP-1,2-didodecanoylglycerol <-> CMP + Phosphatidylglycerophosphate didodecanoyl in the cytosol_0. Phosphatidylglycerol synthase (n-C12:0) (EC 2.7.8.5), encoded by fig|391774.8.peg.1519.
- H2O + Phosphatidylglycerophosphate didodecanoyl -> Phosphate + H+ + Phosphatidylglycerol didodecanoyl in the cytosol_0. phosphatidylglycerol phosphate phosphatase (n-C14:0) (EC 3.1.3.27), encoded by fig|391774.8.peg.2641.
- Glycerol-3-phosphate + CDP-1,2-dihexadec-9-enoylglycerol <-> CMP + Phosphatidylglycerophosphate dihexadec-9-enoyl in the cytosol_0. Phosphatidylglycerol synthase (n-C16:1) (EC 2.7.8.5), encoded by fig|391774.8.peg.1519.
- H2O + Phosphatidylglycerophosphate dihexadec-9-enoyl -> Phosphate + H+ + Phosphatidylglycerol dihexadec-9-enoyl in the cytosol_0. phosphatidylglycerol phosphate phosphatase (n-C16:1) (EC 3.1.3.27), encoded by fig|391774.8.peg.2641.
- H+ + Glycerol-3-phosphate + ocdca -> H2O + 1-octadecanoyl-sn-glycerol 3-phosphate in the cytosol_0. Lysophospholipase L1 (2-acylglycerophosphotidate, n-C18:0) (periplasm) (EC 3.1.1.5), encoded by unknown gene.
- 2 H+ + ocdca + 1-octadecanoyl-sn-glycerol 3-phosphate -> H2O + 1,2-dioctadecanoyl-sn-glycerol 3-phosphate in the cytosol_0. Phospholipase A2 (phosphatidate, n-C18:0) (periplasm) (EC 3.1.1.4), encoded by unknown gene.
- CTP + 1,2-dioctadecanoyl-sn-glycerol 3-phosphate <-> PPi + H+ + CDP-1,2-dioctadecanoylglycerol in the cytosol_0. CDP-diacylglycerol synthetase (n-C18:0) (EC 2.7.7.41), encoded by fig|391774.8.peg.2336.
- L-Serine + CDP-1,2-dioctadecanoylglycerol -> CMP + 2 H+ + phosphatidylserine dioctadecanoyl in the cytosol_0. Phosphatidylserine syntase (n-C18:0) (EC 2.7.8.8), encoded by fig|391774.8.peg.557.
- 2 H+ + phosphatidylserine dioctadecanoyl <-> CO2 + phosphatidylethanolamine dioctadecanoyl in the cytosol_0. Phosphatidylserine decarboxylase (n-C18:0) (EC 4.1.1.65), encoded by fig|391774.8.peg.558.
- ATP + 1,2-Diacyl-sn-glycerol dioctadecanoyl <-> ADP + 1,2-dioctadecanoyl-sn-glycerol 3-phosphate in the cytosol_0. diacylglycerol kinase (n-C18:0) (EC 2.7.1.107), encoded by fig|391774.8.peg.179.
- 1-(4-Hydroxyphenyl)-2-(methylamino)ethanol <-> Methanamine + 4-Hydroxyphenylacetaldehyde in the cytosol_0. 1-(4-Hydroxyphenyl)-2-(methylamino)ethanol hydro-lyase (EC 4.2.1.88), encoded by fig|391774.8.peg.2518.
- H2O + N-Methylhexanamide <-> Methanamine + Hexanoate in the cytosol_0. N-Methylhexanamide amidohydrolase (EC 3.5.1.39), encoded by fig|391774.8.peg.2173.
- NADH + H+ + 2-C-methyl-D-erythritol2-4-cyclodiphosphate -> H2O + NAD + 1-Hydroxy-2-methyl-2-butenyl 4-diphosphate in the cytosol_0. 2C methyl D erythritol 2 4 cyclodiphosphate dehydratase, encoded by fig|391774.8.peg.1936.
- CMP-N-acetylneuraminate + GD1a <-> CMP + H+ + GT1b in the cytosol_0. rxn03185 (EC 2.4.99.8), encoded by fig|391774.8.peg.1931.
- NAD + (R)-Mandelate <-> NADH + H+ + Benzoylformate in the cytosol_0. rxn02687 (EC 1.1.1.379, 1.2.1.-), encoded by fig|391774.8.peg.491.
- NADH + 2 H+ + Riboflavin <-> NAD + Reduced riboflavin in the cytosol_0. reduced riboflavin NAD oxidoreductase (EC 1.5.1.30, 1.5.1.41), encoded by fig|391774.8.peg.2874.
- NAD + TTP <-> NADP + H+ + dTDP in the cytosol_0. NAD kinase (dTTP) (EC 2.7.1.23), encoded by fig|391774.8.peg.1479.
- H2O + gly-pro-L -> Glycine + L-Proline in the cytosol_0. methionyl aminopeptidase, encoded by (fig|391774.8.peg.1956) or (fig|391774.8.peg.2757) or (fig|391774.8.peg.2900) or (fig|391774.8.peg.1186) or (fig|391774.8.peg.1186).
- ATP + CoA + fa4 -> PPi + AMP + fa4coa in the cytosol_0. FACOAL150(anteiso) (EC 6.2.1.3), encoded by (fig|391774.8.peg.1834) or (fig|391774.8.peg.419) or (fig|391774.8.peg.473).
- L-Lactate + Ubiquinone-8 -> Pyruvate + Ubiquinol-8 in the cytosol_0. lactate oxidation (EC 1.1.2.3), encoded by fig|391774.8.peg.2583.
- ATP + 1,2-Diisopentadecanoyl-sn-glycerol <-> ADP + 1,2-diisopentadecanoyl-sn-glycerol 3-phosphate in the cytosol_0. isopentadecanoyl-Diacylglycerol kinase (EC 2.7.1.107), encoded by fig|391774.8.peg.179.
- CTP + 1,2-diisopentadecanoyl-sn-glycerol 3-phosphate <-> PPi + H+ + CDP-1,2-diisopentadecanoylglycerol in the cytosol_0. isopentadecanoyl-phosphatidate cytidylyltransferase (EC 2.7.7.41), encoded by fig|391774.8.peg.2336.
- L-Serine + CDP-1,2-diisopentadecanoylglycerol -> CMP + 2 H+ + Diisopentadecanoylphosphatidylserine in the cytosol_0. isopentadecanoyl-CDPdiacylglycerol-serine O-phosphatidyltransferase (EC 2.7.8.8), encoded by fig|391774.8.peg.557.
- 2 H+ + Diisopentadecanoylphosphatidylserine <-> CO2 + Diisopentadecanoylphosphatidylethanolamine in the cytosol_0. isopentadecanoyl-phosphatidylserine decarboxylase (EC 4.1.1.65), encoded by fig|391774.8.peg.558.
- H2O + H+ + Biuret <-> CO2 + NH3 + Urea in the cytosol_0. Biuret amidohydrolase (EC 3.5.1.84), encoded by fig|391774.8.peg.188.
- D-Ribose <-> D-Ribulose in the cytosol_0. D ribose aldose ketose isomerase (EC 5.3.1.20), encoded by (fig|391774.8.peg.938) or (fig|391774.8.peg.2699).
- ATP + 1,2-Diacyl-sn-glycerol dioctadec-11-enoyl <-> ADP + 1,2-dioctadec-11-enoyl-sn-glycerol 3-phosphate in the cytosol_0. diacylglycerol kinase (n-C18:1) (EC 2.7.1.107), encoded by fig|391774.8.peg.179.
- CTP + 1,2-dioctadec-11-enoyl-sn-glycerol 3-phosphate <-> PPi + H+ + CDP-1,2-dioctadec-11-enoylglycerol in the cytosol_0. CDP-diacylglycerol synthetase (n-C18:1) (EC 2.7.7.41), encoded by fig|391774.8.peg.2336.
- L-Serine + CDP-1,2-dioctadec-11-enoylglycerol -> CMP + 2 H+ + phosphatidylserine dioctadec-11-enoyl in the cytosol_0. Phosphatidylserine syntase (n-C18:1) (EC 2.7.8.8), encoded by fig|391774.8.peg.557.
- 2 H+ + phosphatidylserine dioctadec-11-enoyl <-> CO2 + phosphatidylethanolamine dioctadec-11-enoyl in the cytosol_0. Phosphatidylserine decarboxylase (n-C18:1) (EC 4.1.1.65), encoded by fig|391774.8.peg.558.
- ATP + 1,2-Diacyl-sn-glycerol dihexadecanoyl <-> ADP + 1,2-dihexadecanoyl-sn-glycerol 3-phosphate in the cytosol_0. diacylglycerol kinase (n-C16:0) (EC 2.7.1.107), encoded by fig|391774.8.peg.179.
- CTP + 1,2-dihexadecanoyl-sn-glycerol 3-phosphate <-> PPi + H+ + CDP-1,2-dihexadecanoylglycerol in the cytosol_0. CDP-diacylglycerol synthetase (n-C16:0) (EC 2.7.7.41), encoded by fig|391774.8.peg.2336.
- L-Serine + CDP-1,2-dihexadecanoylglycerol -> CMP + 2 H+ + phosphatidylserine dihexadecanoyl in the cytosol_0. Phosphatidylserine syntase (n-C16:0) (EC 2.7.8.8), encoded by fig|391774.8.peg.557.
- 2 H+ + phosphatidylserine dihexadecanoyl <-> CO2 + phosphatidylethanolamine dihexadecanoyl in the cytosol_0. Phosphatidylserine decarboxylase (n-C16:0) (EC 4.1.1.65), encoded by fig|391774.8.peg.558.
- NADH + H+ + 14-methyl-trans-pentadec-2-enoyl-ACP -> NAD + 14-methyl-pentadecanoyl-ACP in the cytosol_0. 14-methyl-trans-pentadec-2-enoyl-ACP:NAD+ oxidoreductase (A-specific) (EC 1.3.1.0), encoded by fig|391774.8.peg.2407.
- H2O + AIR <-> 0.5 O2 + Phosphate + H+ + Glycolaldehyde + Toxopyrimidine in the cytosol_0. 4-amino-5-hydroxymethyl-2-methylpyrimidine synthetase, encoded by fig|391774.8.peg.1874.
- H2O + N-Acyl-L-amino acid <-> Carboxylic acid + H+ + L-Amino acid in the cytosol_0. N-Acyl-L-amino-acid amidohydrolase (EC 3.5.1.14), encoded by fig|391774.8.peg.1536.
- H2O + Amide <-> NH3 + Carboxylic acid in the cytosol_0. rxn07056 (EC 3.5.1.1, 3.5.1.12, 3.5.1.19), encoded by fig|391774.8.peg.856.
- ATP + NH3 + Undecaprenyl-diphospho-N-acetylmuramoyl-(N-acetylglucosamine)-L-alanyl-D-glutamyl-L-lysyl-D-alanyl-D-alanine -> ADP + Phosphate + H+ + Undecaprenyl-diphospho-N-acetylmuramoyl-(N-acetylglucosamine)-L-alanyl-D-glutaminyl-L-lysyl-D-alanyl-D-alanine in the cytosol_0. Undecaprenyl-diphospho-N-acetylmuramoyl-(N-acetylglucosamine)- (EC 6.3.1.2), encoded by fig|391774.8.peg.166.
- NADH + H+ + 10-methyl-trans-undec-2-enoyl-ACP -> NAD + 10-methyl-undecanoyl-ACP in the cytosol_0. 10-methyl-trans-undec-2-enoyl-ACP:NAD+ oxidoreductase (A-specific) (EC 1.3.1.0), encoded by fig|391774.8.peg.2407.
- NADH + H+ + 6-methyl-trans-hept-2-enoyl-ACP -> NAD + 6-methyl-heptanoyl-ACP in the cytosol_0. 6-methyl-trans-hept-2-enoyl-ACP:NAD+ oxidoreductase (A-specific) (EC 1.3.1.0), encoded by fig|391774.8.peg.2407.
- H+ + dATP + GMP <-> GDP + dADP in the cytosol_0. guanylate kinase (GMP:dATP), encoded by fig|391774.8.peg.2302.
- NAD + 5beta-Cholestane-3alpha,7alpha,26-triol <-> NADH + H+ + 3alpha,7alpha-Dihydroxy-5beta-cholestan-26-al in the cytosol_0. rxn03282 (EC 1.1.1.1), encoded by (fig|391774.8.peg.1026) or (fig|391774.8.peg.1016) or (fig|391774.8.peg.651).
- -> RNA transcription in the cytosol_0. RNA transcription, encoded by (fig|391774.8.peg.2116) and (fig|391774.8.peg.2131) and unknown genes and (fig|391774.8.peg.1951) and unknown genes and (fig|391774.8.peg.608) and (fig|391774.8.peg.607) and (fig|391774.8.peg.1847) and (fig|391774.8.peg.2659) and unknown gene and (fig|391774.8.peg.1574).
- O2 + 4 H+ + 4 Cytochrome c2+ <-> 2 H2O + 4 Cytochrome c3+ in the cytosol_0. Ferrocytochrome-c:oxygen oxidoreductase (EC 1.7.2.1, 1.9.3.1), encoded by (fig|391774.8.peg.1551) or (fig|391774.8.peg.1548) or (fig|391774.8.peg.1550) or (fig|391774.8.peg.1549).
- ATP + Protein tyrosine <-> ADP + Protein tyrosine phosphate in the cytosol_0. ATP:[protein]-L-tyrosine O-phosphotransferase (receptor-type) (EC 2.7.10.1, 2.7.10.2, 2.7.12.1), encoded by fig|391774.8.peg.1027.
- H2O + Ala-Leu -> L-Alanine + L-Leucine in the cytosol_0. aminopeptidase (EC 3.4.13.18), encoded by (fig|391774.8.peg.1956) or (fig|391774.8.peg.2757) or (fig|391774.8.peg.2900) or (fig|391774.8.peg.1186) or (fig|391774.8.peg.1186).
- NAD + Secondary alcohol <-> NADH + H+ + Ketone in the cytosol_0. Secondary_alcohol:NAD+ oxidoreductase (EC 1.1.1.1), encoded by (fig|391774.8.peg.1016) or (fig|391774.8.peg.651) or (fig|391774.8.peg.1026).
- ATP + CoA + fa12 -> PPi + AMP + fa12coa in the cytosol_0. FACOAL170(anteiso) (EC 6.2.1.3), encoded by (fig|391774.8.peg.473) or (fig|391774.8.peg.1834) or (fig|391774.8.peg.419).
- -> Protein biosynthesis in the cytosol_0. Protein biosynthesis, encoded by (fig|391774.8.peg.1967) and (fig|391774.8.peg.1958) and (fig|391774.8.peg.1965) and (fig|391774.8.peg.2273) and (fig|391774.8.peg.1955) and (fig|391774.8.peg.899) and (fig|391774.8.peg.1971) and (fig|391774.8.peg.1975) and (fig|391774.8.peg.1976) and (fig|391774.8.peg.187) and (fig|391774.8.peg.1466) and (fig|391774.8.peg.1952) and (fig|391774.8.peg.2244) and (fig|391774.8.peg.1966) and (fig|391774.8.peg.1827) and (fig|391774.8.peg.186) and (fig|391774.8.peg.1973) and (fig|391774.8.peg.2665) and (fig|391774.8.peg.1482) and (fig|391774.8.peg.189) and (fig|391774.8.peg.2393) and (fig|391774.8.peg.2272) and (fig|391774.8.peg.612) and (fig|391774.8.peg.1960) and (fig|391774.8.peg.1963) and (fig|391774.8.peg.881) and (fig|391774.8.peg.2464) and (fig|391774.8.peg.1964) and (fig|391774.8.peg.2245) and (fig|391774.8.peg.624) and (fig|391774.8.peg.1369) and (fig|391774.8.peg.911) and (fig|391774.8.peg.1968) and (fig|391774.8.peg.2243) and (fig|391774.8.peg.2369) and (fig|391774.8.peg.1978) and (fig|391774.8.peg.2329) and (fig|391774.8.peg.616) and (fig|391774.8.peg.897) and (fig|391774.8.peg.1962) and (fig|391774.8.peg.2365) and (fig|391774.8.peg.896) and (fig|391774.8.peg.1969) and (fig|391774.8.peg.894) and (fig|391774.8.peg.2075) and (fig|391774.8.peg.2062) and (fig|391774.8.peg.1954) and (fig|391774.8.peg.156) and (fig|391774.8.peg.2059) and unknown gene and (fig|391774.8.peg.1977) and (fig|391774.8.peg.912) and (fig|391774.8.peg.1970) and (fig|391774.8.peg.1438) and (fig|391774.8.peg.2248) and (fig|391774.8.peg.1570) and (fig|391774.8.peg.611) and (fig|391774.8.peg.1760) and (fig|391774.8.peg.2118) and (fig|391774.8.peg.1069) and (fig|391774.8.peg.2027) and (fig|391774.8.peg.1972) and (fig|391774.8.peg.3038) and (fig|391774.8.peg.2394) and (fig|391774.8.peg.1959) and (fig|391774.8.peg.1950) and (fig|391774.8.peg.1468) and (fig|391774.8.peg.1982) and (fig|391774.8.peg.2956) and (fig|391774.8.peg.1953) and (fig|391774.8.peg.2132) and (fig|391774.8.peg.1467) and (fig|391774.8.peg.610) and (fig|391774.8.peg.1981) and (fig|391774.8.peg.1961) and (fig|391774.8.peg.898) and (fig|391774.8.peg.1974).
- ATP + Anthranilate <-> PPi + H+ + N-Adenylylanthranilate in the cytosol_0. ATP:anthranilate N-adenylyltransferase (EC 2.7.7.55), encoded by fig|391774.8.peg.2042.
- ATP + 1,2-Diisohexadecanoyl-sn-glycerol <-> ADP + 1,2-diisohexadecanoyl-sn-glycerol 3-phosphate in the cytosol_0. isohexadecanoyl-Diacylglycerol kinase (EC 2.7.1.107), encoded by fig|391774.8.peg.179.
- CTP + 1,2-diisohexadecanoyl-sn-glycerol 3-phosphate <-> PPi + H+ + CDP-1,2-diisohexadecanoylglycerol in the cytosol_0. isohexadecanoyl-phosphatidate cytidylyltransferase (EC 2.7.7.41), encoded by fig|391774.8.peg.2336.
- L-Serine + CDP-1,2-diisohexadecanoylglycerol -> CMP + 2 H+ + Diisohexadecanoylphosphatidylserine in the cytosol_0. isohexadecanoyl-CDPdiacylglycerol-serine O-phosphatidyltransferase (EC 2.7.8.8), encoded by fig|391774.8.peg.557.
- 2 H+ + Diisohexadecanoylphosphatidylserine <-> CO2 + Diisohexadecanoylphosphatidylethanolamine in the cytosol_0. isohexadecanoyl-phosphatidylserine decarboxylase (EC 4.1.1.65), encoded by fig|391774.8.peg.558.
- H2O + H+ + Sepiapterin <-> NH3 + Xanthopterin-B2 in the cytosol_0. Sepiapterin aminohydrolase (EC 3.5.4.24), encoded by fig|391774.8.peg.1538.
- ATP + CoA + hexadecenoate -> PPi + AMP + Hexadecenoyl-CoA in the cytosol_0. fatty-acid--CoA ligase (hexadecenoate), peroxisomal, encoded by (fig|391774.8.peg.419) or (fig|391774.8.peg.1834) or (fig|391774.8.peg.473).
- UDP-glucosamine <-> UDP-galactosamine in the cytosol_0. UDPglucosamine 4-epimerase (EC 5.1.3.16), encoded by (fig|391774.8.peg.541) or (fig|391774.8.peg.1921) or (fig|391774.8.peg.2879).
- H2O + 1,3-Bisphospho-D-glycerate -> Phosphate + H+ + 3-Phosphoglycerate in the cytosol_0. 3-Phospho-D-glyceroyl phosphate phosphohydrolase (EC 3.6.1.7), encoded by fig|391774.8.peg.2079.
- dTDP-4-oxo-2,6-dideoxy-alpha-D-glucose <-> dTDP-4-oxo-2,6-dideoxy-L-glucose in the cytosol_0. dTDP 4 oxo 2 6 dideoxy D glucose 5 epimerase (EC 5.1.3.-), encoded by fig|391774.8.peg.197.
- ALCTT <-> 2-Oxo-3-hydroxyisovalerate in the cytosol_0. 2-Acetolactate methylmutase (EC 5.4.99.3), encoded by fig|391774.8.peg.1903.
- ATP + Phycite <-> ADP + D-Erythritol 4-phosphate in the cytosol_0. ATP:erythritol 4-phosphotransferase (EC 2.7.1.27), encoded by fig|391774.8.peg.408.
- UDP-glucose + Gibberellin <-> UDP + Gibberellin 2-O-beta-D-glucoside in the cytosol_0. UDPglucose:gibberellin 2-O-beta-D-glucosyltransferase (EC 2.4.1.176), encoded by fig|391774.8.peg.2262.
- H2O + 5-Hydroxyisourate -> CO2 + H+ + (R)-Allantoin in the cytosol_0. rxn04132, encoded by unknown gene.
- ATP + Viomycin <-> ADP + H+ + O-Phosphoviomycin in the cytosol_0. ATP:viomycin O-phosphotransferase (EC 2.7.1.103), encoded by fig|391774.8.peg.179.
- ATP + 1,2-Dianteisopentadecanoyl-sn-glycerol <-> ADP + 1,2-dianteisopentadecanoyl-sn-glycerol 3-phosphate in the cytosol_0. anteisopentadecanoyl-Diacylglycerol kinase (EC 2.7.1.107), encoded by fig|391774.8.peg.179.
- CTP + 1,2-dianteisopentadecanoyl-sn-glycerol 3-phosphate <-> PPi + H+ + CDP-1,2-dianteisopentadecanoylglycerol in the cytosol_0. anteisopentadecanoyl-phosphatidate cytidylyltransferase (EC 2.7.7.41), encoded by fig|391774.8.peg.2336.
- L-Serine + CDP-1,2-dianteisopentadecanoylglycerol -> CMP + 2 H+ + Dianteisopentadecanoylphosphatidylserine in the cytosol_0. anteisopentadecanoyl-CDPdiacylglycerol-serine O-phosphatidyltransferase (EC 2.7.8.8), encoded by fig|391774.8.peg.557.
- 2 H+ + Dianteisopentadecanoylphosphatidylserine <-> CO2 + Dianteisopentadecanoylphosphatidylethanolamine in the cytosol_0. anteisopentadecanoyl-phosphatidylserine decarboxylase (EC 4.1.1.65), encoded by fig|391774.8.peg.558.
- H2O + Se-Adenosylselenohomocysteine <-> Adenosine + Selenohomocysteine in the cytosol_0. Se-Adenosylselenohomocysteine hydrolase (EC 3.3.1.1), encoded by fig|391774.8.peg.326.
- D-mannose-6-phosphate <-> D-fructose-6-phosphate in the cytosol_0. D mannose 6 phosphate aldose ketose isomerase (EC 5.3.1.8), encoded by fig|391774.8.peg.2495.
- D-glucose-6-phosphate <-> D-fructose-6-phosphate in the cytosol_0. D glucose 6 phosphate aldose ketose isomerase (EC 5.3.1.9), encoded by fig|391774.8.peg.322.
- H2O2 + Methanol <-> 2 H2O + Formaldehyde in the cytosol_0. methanol hydrogen peroxide oxidoreductase (EC 1.11.1.21, 1.11.1.6, 1.11.1.7), encoded by fig|391774.8.peg.68.
- NAD + Formaldehyde + Mycothiol <-> NADH + H+ + S-Formylmycothiol in the cytosol_0. formaldehyde:NAD+ oxidoreductase (mycothiol-formylating) (EC 1.2.1.-, 1.2.1.66), encoded by fig|391774.8.peg.491.
- 2-Dehydropantoate <-> Formaldehyde + 3-Methyl-2-oxobutanoate in the cytosol_0. 2 dehydropantoate formaldehyde lyase 3 methyl 2 oxobutanoate forming (EC 2.1.2.11, 4.1.2.12), encoded by fig|391774.8.peg.336.
- ATP + Protein histidine <-> ADP + H+ + Protein N-pros-phosphohistidine in the cytosol_0. ATP:protein-L-histidine N(pi)-phosphotransferase (EC 2.7.13.1), encoded by fig|391774.8.peg.507.
- ATP + CoA + fa1 -> PPi + AMP + fa1coa in the cytosol_0. FACOAL140(ISO) (EC 6.2.1.3), encoded by (fig|391774.8.peg.419) or (fig|391774.8.peg.1834) or (fig|391774.8.peg.473).
- CMP-N-acetylneuraminate + GM2 <-> CMP + H+ + GD2 in the cytosol_0. rxn06750 (EC 2.4.99.8), encoded by fig|391774.8.peg.1931.
- NADH + H+ + 4-methyl-trans-pent-2-enoyl-ACP -> NAD + 4-methyl-pentanoyl-ACP in the cytosol_0. 4-methyl-trans-pent-2-enoyl-ACP:NAD+ oxidoreductase (A-specific) (EC 1.3.1.0), encoded by fig|391774.8.peg.2407.
- NADH + H+ + 12-methyl-trans-tridec-2-enoyl-ACP -> NAD + 12-methyl-tridecanoyl-ACP in the cytosol_0. 12-methyl-trans-tridec-2-enoyl-ACP:NAD+ oxidoreductase (A-specific) (EC 1.3.1.0), encoded by fig|391774.8.peg.2407.
- Protein serine <-> [Protein]-D-serine in the cytosol_0. [Protein]-L-serine epimerase (EC 5.1.1.16), encoded by fig|391774.8.peg.2429.
- ATP + CoA + fa11 -> PPi + AMP + fa11coa in the cytosol_0. FACOAL170(ISO) (EC 6.2.1.3), encoded by (fig|391774.8.peg.1834) or (fig|391774.8.peg.419) or (fig|391774.8.peg.473).
- ATP + DPG <-> ADP + Phosphate + H+ + cDPG in the cytosol_0. cyclic 2,3-diphosphoglycerate synthase (EC 4.6.1.-), encoded by fig|391774.8.peg.1832.
- H+ + ABEE <-> CO2 + Aniline in the cytosol_0. 4-Aminobenzoate carboxy-lyase (EC 4.1.1.24), encoded by fig|391774.8.peg.2337.
- H+ + Anthranilate <-> CO2 + Aniline in the cytosol_0. 2-Aminobenzoate carboxy-lyase (EC 4.1.1.24), encoded by fig|391774.8.peg.2337.
- CMP-N-acetylneuraminate + alpha-N-Acetylneuraminyl-2,3-beta-D-galactosyl-R <-> CMP + H+ + alpha-N-Acetylneuraminyl-2,8-alpha-N-acetylneuraminyl-2,3-beta-D- galactosyl-R in the cytosol_0. CMP N acetylneuraminate alpha N acetylneuraminyl 2 3 beta D galactoside alpha 2 8 N acetylneuraminyltransferase (EC 2.4.99.8), encoded by fig|391774.8.peg.1931.
- H2O + S-Methyl-3-phospho-1-thio-D-glycerate <-> Phosphate + H+ + S-Methyl-1-thio-D-glycerate in the cytosol_0. S-Methyl-3-phospho-1-thio-D-glycerate phosphohydrolase (EC 3.1.3.14), encoded by fig|391774.8.peg.3049.
- 3-Lysolecithin <-> 2-Lysolecithin in the cytosol_0. Lysolecithin 2,3-acylmutase (EC 5.4.1.1), encoded by fig|391774.8.peg.1994.
- ATP + CoA + fa3 -> PPi + AMP + fa3coa in the cytosol_0. FACOAL150(ISO) (EC 6.2.1.3), encoded by (fig|391774.8.peg.1834) or (fig|391774.8.peg.419) or (fig|391774.8.peg.473).
- ADP + beta-L-Aldose 1-phosphate <-> Phosphate + H+ + ADP-aldose in the cytosol_0. ADP:alpha-D-aldose-1-phosphate adenylyltransferase (EC 2.7.7.36), encoded by fig|391774.8.peg.1983.
- NAD + Dihydrolipoamide <-> NADH + H+ + Lipoamide in the cytosol_0. Dihydrolipoamide:NAD+ oxidoreductase (EC 1.8.1.4), encoded by fig|391774.8.peg.1863.
- UDP-galactose + D-Galactosyl-1,4-beta-D-glucosyl-R <-> UDP + D-Galactosyl-1,3-beta-D-galactosyl-1,4-beta-D-glucosyl-R in the cytosol_0. UDPgalactose D galactosyl 1 4 beta D glucosyl R beta 1 3 galactosyltransferase (EC 2.4.1.179), encoded by fig|391774.8.peg.1920.
- Pseudotropine + Acyl-CoA <-> CoA + H+ + O-Acylpseudotropine in the cytosol_0. acyl-CoA:pseudotropine O-acyltransferase (EC 2.3.1.186), encoded by fig|391774.8.peg.2562.
- ATP + 1,2-Diacyl-sn-glycerol didodecanoyl <-> ADP + 1,2-didodecanoyl-sn-glycerol 3-phosphate in the cytosol_0. diacylglycerol kinase (n-C12:0) (EC 2.7.1.107), encoded by fig|391774.8.peg.179.
- CTP + 1,2-didodecanoyl-sn-glycerol 3-phosphate <-> PPi + H+ + CDP-1,2-didodecanoylglycerol in the cytosol_0. CDP-diacylglycerol synthetase (n-C12:0) (EC 2.7.7.41), encoded by fig|391774.8.peg.2336.
- L-Serine + CDP-1,2-didodecanoylglycerol -> CMP + 2 H+ + phosphatidylserine didodecanoyl in the cytosol_0. Phosphatidylserine syntase (n-C12:0) (EC 2.7.8.8), encoded by fig|391774.8.peg.557.
- 2 H+ + phosphatidylserine didodecanoyl <-> CO2 + phosphatidylethanolamine didodecanoyl in the cytosol_0. Phosphatidylserine decarboxylase (n-C12:0) (EC 4.1.1.65), encoded by fig|391774.8.peg.558.
- NADH + H+ + 8-methyl-trans-non-2-enoyl-ACP -> NAD + 8-methyl-nonanoyl-ACP in the cytosol_0. 8-methyl-trans-non-2-enoyl-ACP:NAD+ oxidoreductase (A-specific) (EC 1.3.1.0), encoded by fig|391774.8.peg.2407.
- ATP + NH3 + Undecaprenyl-diphospho-N-acetylmuramoyl--N-acetylglucosamine-L-ala-D-glu-meso-2-6-diaminopimeloyl-D-ala-D-ala -> ADP + Phosphate + H+ + Undecaprenyl-diphospho-N-acetylmuramoyl-(N-acetylglucosamine)-L-alanyl-D-glutaminyl-meso-2,6-diaminopimeloyl-D-alanyl-D-alanine in the cytosol_0. Undecaprenyl-diphospho-N-acetylmuramoyl-(N-acetylglucosamine)- (EC 6.3.1.2), encoded by fig|391774.8.peg.166.
- AMP + Triphosphate <-> ADP + PPi in the cytosol_0. adenylate kinase (Inorganic triphosphate), encoded by fig|391774.8.peg.1433.
- H2O + 5-Hydroxyisourate -> CO2 + H+ + Allantoin in the cytosol_0. rxn04133, encoded by unknown gene.
- H2O + 2-Aminobut-2-enoate <-> NH3 + 2-Oxobutyrate in the cytosol_0. 2-Aminobut-2-enoate aminohydrolase (spontaneous) (EC 4.4.1.1, 4.4.1.11, 4.4.1.2), encoded by fig|391774.8.peg.784.
- NADP + Protein dithiol <-> NADPH + H+ + Protein disulfide in the cytosol_0. protein dithiol NADP oxidoreductase (EC 1.8.1.8), encoded by fig|391774.8.peg.2204.
- H2O + Cystathionine -> NH3 + Pyruvate + Homocysteine in the cytosol_0. Cystathionine L-homocysteine-lyase (deaminating) (EC 4.4.1.8), encoded by fig|391774.8.peg.3008.
- NADH + H+ + trans-Octodec-2-enoyl-ACP -> NAD + Octodecanoyl-ACP in the cytosol_0. trans-Octodec-2-enoyl-ACP:NAD+ oxidoreductase (A-specific) (EC 1.3.1.0), encoded by fig|391774.8.peg.2407.
- NADH + FAD + 2 H+ <-> NAD + FADH2 in the cytosol_0. FADH2 NAD oxidoreductase (EC 1.5.1.37), encoded by fig|391774.8.peg.2752.
- O-Acetyl-L-serine + 3,4-Dihydroxypyridine <-> Acetate + 2 H+ + 3-(3,4-Dihydroxypyridin-1-yl)-L-alanine in the cytosol_0. O3-Acetyl-L-serine acetate-lyase (adding 3,4-dihydroxypyridin-1-yl) (EC 2.5.1.52), encoded by (fig|391774.8.peg.529) or (fig|391774.8.peg.2851).
- ATP + 1,2-Diisotetradecanoyl-sn-glycerol <-> ADP + 1,2-diisotetradecanoyl-sn-glycerol 3-phosphate in the cytosol_0. isotetradecanoyl-Diacylglycerol kinase (EC 2.7.1.107), encoded by fig|391774.8.peg.179.
- CTP + 1,2-diisotetradecanoyl-sn-glycerol 3-phosphate <-> PPi + H+ + CDP-1,2-diisotetradecanoylglycerol in the cytosol_0. isotetradecanoyl-phosphatidate cytidylyltransferase (EC 2.7.7.41), encoded by fig|391774.8.peg.2336.
- L-Serine + CDP-1,2-diisotetradecanoylglycerol -> CMP + 2 H+ + Diisotetradecanoylphosphatidylserine in the cytosol_0. isotetradecanoyl-CDPdiacylglycerol-serine O-phosphatidyltransferase (EC 2.7.8.8), encoded by fig|391774.8.peg.557.
- 2 H+ + Diisotetradecanoylphosphatidylserine <-> CO2 + Diisotetradecanoylphosphatidylethanolamine in the cytosol_0. isotetradecanoyl-phosphatidylserine decarboxylase (EC 4.1.1.65), encoded by fig|391774.8.peg.558.
- CMP-N-acetylneuraminate + GM1 <-> CMP + H+ + GD1b in the cytosol_0. rxn06759 (EC 2.4.99.8), encoded by fig|391774.8.peg.1931.
- S-Alkyl-L-cysteine S-oxide <-> Dehydroalanine + Alkyl sulfenate in the cytosol_0. S-Alkyl-L-cysteine S-oxide alkyl-sulfenate-lyase (EC 4.4.1.4), encoded by fig|391774.8.peg.3008.
- ATP + CoA + octadecenoate -> PPi + AMP + Octadecenoyl-CoA in the cytosol_0. fatty-acid--CoA ligase (octadecenoate), encoded by (fig|391774.8.peg.419) or (fig|391774.8.peg.1834) or (fig|391774.8.peg.473).
- ATP + 1,2-Diacyl-sn-glycerol ditetradecanoyl <-> ADP + 1,2-ditetradecanoyl-sn-glycerol 3-phosphate in the cytosol_0. diacylglycerol kinase (n-C14:0) (EC 2.7.1.107), encoded by fig|391774.8.peg.179.
- CTP + 1,2-ditetradecanoyl-sn-glycerol 3-phosphate <-> PPi + H+ + CDP-1,2-ditetradecanoylglycerol in the cytosol_0. CDP-diacylglycerol synthetase (n-C14:0) (EC 2.7.7.41), encoded by fig|391774.8.peg.2336.
- L-Serine + CDP-1,2-ditetradecanoylglycerol -> CMP + 2 H+ + phosphatidylserine ditetradecanoyl in the cytosol_0. Phosphatidylserine syntase (n-C14:0) (EC 2.7.8.8), encoded by fig|391774.8.peg.557.
- 2 H+ + phosphatidylserine ditetradecanoyl <-> CO2 + phosphatidylethanolamine ditetradecanoyl in the cytosol_0. Phosphatidylserine decarboxylase (n-C14:0) (EC 4.1.1.65), encoded by fig|391774.8.peg.558.
- Maltose + Maltohexaose <-> D-Glucose + Maltoheptaose in the cytosol_0. Amylomaltase (maltohexaose) (EC 2.4.1.25), encoded by fig|391774.8.peg.394.
- D-Glucose <-> D-Fructose in the cytosol_0. D glucose aldose ketose isomerase (EC 5.3.1.5), encoded by fig|391774.8.peg.322.
- NAD + 4-(Phosphonooxy)-threonine <-> NADH + CO2 + 3-Amino-2-oxopropyl phosphate in the cytosol_0. 4-(phosphonooxy)threonine:NAD oxidoreductase (EC 1.1.1.262), encoded by fig|391774.8.peg.1187.
- ATP + 1,2-Diacyl-sn-glycerol dihexadec-9-enoyl <-> ADP + 1,2-dihexadec-9-enoyl-sn-glycerol 3-phosphate in the cytosol_0. diacylglycerol kinase (n-C16:1) (EC 2.7.1.107), encoded by fig|391774.8.peg.179.
- CTP + 1,2-dihexadec-9-enoyl-sn-glycerol 3-phosphate <-> PPi + H+ + CDP-1,2-dihexadec-9-enoylglycerol in the cytosol_0. CDP-diacylglycerol synthetase (n-C16:1) (EC 2.7.7.41), encoded by fig|391774.8.peg.2336.
- L-Serine + CDP-1,2-dihexadec-9-enoylglycerol -> CMP + 2 H+ + phosphatidylserine dihexadec-9-enoyl in the cytosol_0. Phosphatidylserine syntase (n-C16:1) (EC 2.7.8.8), encoded by fig|391774.8.peg.557.
- 2 H+ + phosphatidylserine dihexadec-9-enoyl <-> CO2 + phosphatidylethanolamine dihexadec-9enoyl in the cytosol_0. Phosphatidylserine decarboxylase (n-C16:1) (EC 4.1.1.65), encoded by fig|391774.8.peg.558.
- O2 + 2 2-Octaprenylphenol -> 2 2-Octaprenyl-6-hydroxyphenol in the cytosol_0. 2-octaprenylphenol hydroxylase, encoded by unknown gene.
- O2 + 2-Octaprenyl-6-methoxyphenol -> H2O + 2-Octaprenyl-6-methoxy-1,4-benzoquinone in the cytosol_0. 2-octaprenyl-6-methoxyphenol hydroxylase, encoded by unknown gene.
- Isopentenyldiphosphate + all-trans-Hexaprenyl diphosphate -> PPi + H+ + all-trans-Heptaprenyl diphosphate in the cytosol_0. trans-hexaprenyltranstransferase (EC 2.5.1.-, 2.5.1.30), encoded by unknown gene.
- ATP + heptosyl-heptosyl-kdo2-lipidA -> ADP + 4 H+ + phospho-heptosyl-heptosyl-kdo2-lipidA in the cytosol_0. LPS heptose kinase I (LPS core synthesis), encoded by unknown gene.
- ADP-L-glycero-D-manno-heptose + phospho-heptosyl-heptosyl-kdo2-lipidA <-> ADP + heptosyl-phospho-heptosyl-heptosyl-kdo2-lipidA in the cytosol_0. heptosyltransferase III (LPS core synthesis), encoded by fig|391774.8.peg.2205.
- ATP + heptosyl-phospho-heptosyl-heptosyl-kdo2-lipidA -> ADP + H+ + phospho-heptosyl-phospho-heptosyl-heptosyl-kdo2-lipidA in the cytosol_0. LPS heptose kinase II (LPS core synthesis), encoded by unknown gene.
- CMP-KDO + phospho-heptosyl-phospho-heptosyl-heptosyl-kdo2-lipidA -> CMP + H+ + kdo-phospho-heptosyl-phospho-heptosyl-heptosyl-kdo2-lipidA in the cytosol_0. 3-deoxy-D-manno-octulosonic acid transferase III (LPS core biosynthesis), encoded by unknown gene.
- 4 H+ + dTDP-rhamnose + kdo-phospho-heptosyl-phospho-heptosyl-heptosyl-kdo2-lipidA -> dTDP + inner core oligosaccharide lipid A in the cytosol_0. rhamnosyltransferase I (LPS core biosynthesis), encoded by unknown gene.
- UDP-glucose + inner core oligosaccharide lipid A -> UDP + 4 H+ + glucosyl-inner core oligosaccharide lipid A in the cytosol_0. glucosyltransferase I (LPS core synthesis), encoded by unknown gene.
- UDP-glucose + glucosyl-inner core oligosaccharide lipid A -> UDP + galactosyl-glucosyl-inner core oligosaccharide lipid A in the cytosol_0. galactosyltransferase I (LPS core synthesis), encoded by unknown gene.
- UDP-glucose + galactosyl-glucosyl-inner core oligosaccharide lipid A -> UDP + glucosyl-galactosyl-glucosyl-inner core oligosaccharide lipid A in the cytosol_0. glucosyltransferase II (LPS core synthesis), encoded by unknown gene.
- UDP-glucose + glucosyl-galactosyl-glucosyl-inner core oligosaccharide lipid A -> UDP + glucosyl-glucosyl-galactosyl-glucosyl-inner core oligosaccharide lipid A in the cytosol_0. glucosyltransferase III (LPS core synthesis), encoded by unknown gene.
- ADP-L-glycero-D-manno-heptose + glucosyl-glucosyl-galactosyl-glucosyl-inner core oligosaccharide lipid A -> ADP + core oligosaccharide lipid A in the cytosol_0. heptosyltransferase IV (LPS core synthesis), encoded by unknown gene.
- Adenosine 3-5-bisphosphate + 2 H+ + Phosphopantetheine -> H2O + CoA in the cytosol_0. acyl carrier protein synthase, mitochondrial, encoded by unknown gene.
- H2S2O3 + O-Acetyl-L-serine + trdrd -> Acetate + H+ + Sulfite + L-Cysteine + trdox in the cytosol_0. O3 acetyl L serine thiosulfate 2 amino 2 carboxyethyltransferase reducing L cysteine forming (EC 2.5.1.47, 2.5.1.49), encoded by fig|391774.8.peg.2527.
- H2O + trdox + Peptide-L-methionine <-> trdrd + Peptide-L-methionine (R)-S-oxide in the cytosol_0. peptide-methionine:thioredoxin-disulfide S-oxidoreductase (EC 1.8.4.12), encoded by fig|391774.8.peg.2608.
- H2O2 + trdrd -> 2 H2O + trdox in the cytosol_0. hydrogen peroxide reductase (thioredoxin) (EC 1.11.1.-), encoded by fig|391774.8.peg.1526.
- ADP + Glucose-1-phosphate <-> Phosphate + ADPglucose in the cytosol_0. ADP:alpha-D-aldose-1-phosphate adenylyltransferase (EC 2.7.7.36), encoded by fig|391774.8.peg.1983.
- ADPglucose + glycogen(n-1) <-> ADP + Glycogen in the cytosol_0. glycogen synthase (ADPGlc) (EC 2.4.1.21), encoded by fig|391774.8.peg.1184.
- Phosphate + Glycogen <-> Glucose-1-phosphate + glycogen(n-1) in the cytosol_0. 1 4 alpha glucan branching enzyme, encoded by fig|391774.8.peg.1096.
- ATP + H2CO3 + Holo-[carboxylase] <-> ADP + Phosphate + H+ + Carboxybiotin-carboxyl-carrier protein in the cytosol_0. biotin-carboxyl-carrier-protein:carbon-dioxide ligase (ADP-forming) (EC 6.3.4.14), encoded by (fig|391774.8.peg.1203) and unknown gene and (fig|391774.8.peg.875) and unknown gene.
- Acetyl-CoA + Carboxybiotin-carboxyl-carrier protein -> Malonyl-CoA + Holo-[carboxylase] in the cytosol_0. Acetyl-CoA:carbon-dioxide ligase (ADP-forming) (EC 6.4.1.2), encoded by (fig|391774.8.peg.1204) and (fig|391774.8.peg.1204).